Tyrosine metabolism in Saccharomyces cerevisiae S288C
Subsystem of The Consensus Genome-Scale Metabolic Model of Yeast (vttresearch/Comp2GPR), a genome-scale metabolic model of Saccharomyces cerevisiae S288C. It holds 10 reactions and 7 genes.

reaction | equation | compartment | EC | gene rule | PMID
r_0186: aldehyde dehydrogenase (tryptophol, NAD) | H+ + indol-3-ylacetaldehyde + NADH => NAD + tryptophol | cytoplasm | 1.1.1.-, 1.1.1.1, 1.1.1.284 | ADH5 or SFA1 or ADH1 | 12702265
r_0187: aldehyde dehydrogenase (tryptophol, NAD) | H+ + indol-3-ylacetaldehyde + NADH => NAD + tryptophol | mitochondrion | 1.1.1.1 | ADH4 or ADH3 | 12499363
r_0443: formaldehyde dehydrogenase | formaldehyde + glutathione + NAD => H+ + NADH + S-formylglutathione | cytoplasm | 1.1.1.-, 1.1.1.1, 1.1.1.284 | SFA1 | -
r_1063: tyrosine transaminase | 3-(4-hydroxyphenyl)pyruvate + L-glutamate <=> 2-oxoglutarate + L-tyrosine | cytoplasm | 2.6.1.39, 2.6.1.57 | ARO8 | 9491082, 9491083
r_1065: tyrosine transaminase | 3-(4-hydroxyphenyl)pyruvate + L-glutamate => 2-oxoglutarate + L-tyrosine | peroxisome | 2.6.1.1 | AAT2 | -
r_4368: acid phosphatase / phosphotransferase | H2O + O(4)-phospho-L-tyrosine => L-tyrosine + phosphate | cytoplasm | - | - | -
r_4485: 4-Hydroxyphenylpyruvate:oxygen oxidoreductase (hydroxylating,decarboxylating) | 3-(4-hydroxyphenyl)pyruvate + oxygen => CO2 + homogentisate | cytoplasm | 1.13.11.27 | - | -
r_4486: Homogentisate:oxygen 1,2-oxidoreductase (decyclizing) | oxygen + homogentisate => H+ + 4-maleylacetoacetate | cytoplasm | 1.13.11.5 | - | -
r_4487: 4-Maleylacetoacetate cis-trans-isomerase | 4-maleylacetoacetate => 4-fumarylacetoacetate | cytoplasm | 5.2.1.2 | - | -
r_4488: 4-fumarylacetoacetate fumarylhydrolase | H2O + 4-fumarylacetoacetate => fumarate + H+ + acetoacetate | cytoplasm | 3.7.1.2 | - | -

Genes: ADH5, SFA1, ADH1, ADH4, ADH3, ARO8, AAT2